GCF_000020425.1-checkpoint (canc1993/cheshire-gapfilling): Vitamins and Cofactor Biosynthesis
Organism: an organism or community that the file does not name
6 reactions and 4 genes.
The model file names no subsystems; reactions are grouped by the subsystem or pathway that their identifiers have in BiGG, VMH, KEGG or MetaCyc, so a group may be only a fragment of its pathway.

1. Hydroxymethylpyrimidine kinase (CTP) (HMPK2)
   4-Amino-5-hydroxymethyl-2-methylpyrimidine + CTP -> 4-Amino-2-methyl-5-phosphomethylpyrimidine + CDP + H+  (cytosol)
   Genes: WP_014484704.1

2. Hydroxymethylpyrimidine kinase (UTP) (HMPK3)
   4-Amino-5-hydroxymethyl-2-methylpyrimidine + UTP -> 4-Amino-2-methyl-5-phosphomethylpyrimidine + H+ + UDP  (cytosol)
   Genes: WP_014484704.1

3. Hydroxymethylpyrimidine kinase (GTP) (HMPK4)
   4-Amino-5-hydroxymethyl-2-methylpyrimidine + GTP -> 4-Amino-2-methyl-5-phosphomethylpyrimidine + GDP + H+  (cytosol)
   Genes: WP_014484704.1

4. Phosphopantothenate-cysteine ligase (PPNCL), EC 6.3.2.5
   D-4'-Phosphopantothenate + CTP + L-Cysteine -> N-((R)-4-Phosphopantothenoyl)-L-cysteine + CDP + H+ + Phosphate  (cytosol)
   Genes: WP_012578286.1

5. Oxygen Independent coproporphyrinogen-III oxidase (CPPPGOAN2)
   2 S-Adenosyl-L-methionine + Coproporphyrinogen III + 2 NADPH + 2 Ferredoxin (oxidized form 4:2) -> 2 CO2 + 2 5'-Deoxyadenosine + 2 H+ + 2 L-Methionine + 2 NADP+ + Protoporphyrinogen IX + 2 Ferredoxin (reduced form 4:2)  (cytosol)
   Genes: WP_012577805.1

6. 2C-methyl-D-erythritol 2,4 cyclodiphosphate dehydratase (MECDPDH4)
   2-C-methyl-D-erythritol 2,4-cyclodiphosphate + H+ + Ferredoxin (reduced form 4:2) -> 1-hydroxy-2-methyl-2-(E)-butenyl 4-diphosphate + H2O + Ferredoxin (oxidized form 4:2)  (cytosol)
   Genes: WP_077323670.1